# Cardiolipin Biosynthesis CL(11:0/13:0/i-18:0/24:0) (SMP0608543)

Organism: Rattus norvegicus
Category: Metabolite Pathway / Metabolic
Propagated by homology from SMP0183882

## Description
Cardiolipin (CL) is an important component of the inner mitochondrial membrane where it constitutes about 20% of the total lipid composition. It is essential for the optimal function of numerous enzymes that are involved in mitochondrial energy metabolism (Wikipedia). Cardiolipin biosynthesis occurs mainly in the mitochondria, but there also exists an alternative synthesis route for CDP-diacylglycerol that takes place in the endoplasmic reticulum. This second route may supplement this pathway. All membrane-localized enzymes are coloured dark green in the image. First, dihydroxyacetone phosphate (or glycerone phosphate) from glycolysis is used by the cytosolic enzyme glycerol-3-phosphate dehydrogenase [NAD(+)] to synthesize sn-glycerol 3-phosphate. Second, the mitochondrial outer membrane enzyme glycerol-3-phosphate acyltransferase esterifies an acyl-group to the sn-1 position of sn-glycerol 3-phosphate to form 1-acyl-sn-glycerol 3-phosphate (lysophosphatidic acid or LPA). Third, the enzyme 1-acyl-sn-glycerol-3-phosphate acyltransferase converts LPA into phosphatidic acid (PA or 1,2-diacyl-sn-glycerol 3-phosphate) by esterifying an acyl-group to the sn-2 position of the glycerol backbone. PA is then transferred to the inner mitochondrial membrane to continue cardiolipin synthesis. Fourth, magnesium-dependent phosphatidate cytidylyltransferase catalyzes the conversion of PA into CDP-diacylglycerol. Fifth, CDP-diacylglycerol--glycerol-3-phosphate 3-phosphatidyltransferase synthesizes phosphatidylglycerophosphate (PGP). Sixth, phosphatidylglycerophosphatase and protein-tyrosine phosphatase dephosphorylates PGP to form phosphatidylglycerol (PG). Last, cardiolipin synthase catalyzes the synthesis of cardiolipin by transferring a phosphatidyl group from a second CDP-diacylglycerol to PG. It requires a divalent metal cation cofactor.

## References
PMID 15057822, PMID 22673903, PMID 15489334, PMID 15632090